output_pathwaytools_HS (PaulineGHG/aucomana): formaldehyde assimilation II (assimilatory RuMP Cycle)
Organism: an organism or community that the file does not name
7 reactions and 11 genes.

- D-sedoheptulose 7-phosphate + D-glyceraldehyde 3-phosphate ⇌ D-ribose 5-phosphate + D-xylulose 5-phosphate in the cytosol. transketolase, encoded by (EcHS_A2594) or (EcHS_A3093).
- D-ribose 5-phosphate ⇌ D-ribulose 5-phosphate in the cytosol. ribose 5-phosphate isomerase A, encoded by EcHS_A3072.
- D-ribulose 5-phosphate ⇌ D-xylulose 5-phosphate in the cytosol. ribulose-phosphate 3-epimerase, encoded by EcHS_A3582.
- D-erythrose 4-phosphate + D-xylulose 5-phosphate ⇌ β-D-fructofuranose 6-phosphate + D-glyceraldehyde 3-phosphate in the cytosol. transketolase, encoded by (EcHS_A2594) or (EcHS_A3093).
- ATP + β-D-fructofuranose 6-phosphate → H+ + ADP + β-D-fructose 1,6-bisphosphate in the cytosol. 6-phosphofructokinase, encoded by (EcHS_A4146) or (EcHS_A1804).
- β-D-fructose 1,6-bisphosphate ⇌ glycerone phosphate + D-glyceraldehyde 3-phosphate in the cytosol. fructose-bisphosphate aldolase, class II family, encoded by (EcHS_A3083) or (EcHS_A2233) or (EcHS_A1857).
- D-sedoheptulose 7-phosphate + D-glyceraldehyde 3-phosphate ⇌ β-D-fructofuranose 6-phosphate + D-erythrose 4-phosphate in the cytosol. transaldolase, encoded by (EcHS_A2593) or (EcHS_A0009).

Genes: EcHS_A2594, EcHS_A3093, EcHS_A4146, EcHS_A1804, EcHS_A3083, EcHS_A2233, EcHS_A1857, EcHS_A3072, EcHS_A3582, EcHS_A2593, EcHS_A0009